One subsystem of YL2 (AGStecher/OMM12-Resource), a genome-scale metabolic model of Bifidobacterium animalis: 26 reactions and 3 genes.

1. Glycerol:NAD+ oxidoreductase, EC 1.1.1.1
   NAD + Glycerol ⇌ H+ + NADH + D-Glyceraldehyde  (cytosol)
   Genes: QQQ89607_1 or QQQ90282_1 or QQQ90558_1

2. Glycerol:NADP+ oxidoreductase, EC 1.1.1.2
   NADP + Glycerol ⇌ H+ + NADPH + D-Glyceraldehyde  (cytosol)
   Genes: QQQ89607_1 or QQQ90282_1

3. Xylitol:NADP+ oxidoreductase, EC 1.1.1.21, 1.1.1.139
   NADP + Xylitol ⇌ H+ + NADPH + Xylose  (cytosol)
   Genes: QQQ89607_1 or QQQ90282_1

4. L-Arabitol:NAD+ 1-oxidoreductase, EC 1.1.1.21, 1.1.1.139
   NAD + L-Lyxitol ⇌ H+ + NADH + L-Arabinose  (cytosol)
   Genes: QQQ89607_1 or QQQ90282_1

5. L-Arabitol:NADP+ 1-oxidoreductase, EC 1.1.1.21, 1.1.1.139
   NADP + L-Lyxitol ⇌ H+ + NADPH + L-Arabinose  (cytosol)
   Genes: QQQ89607_1 or QQQ90282_1

6. D-Glucitol:NADP+ 1-oxidoreductase, EC 1.1.1.21, 1.1.1.139
   NADP + Sorbitol ⇌ H+ + D-Glucose + NADPH  (cytosol)
   Genes: QQQ89607_1 or QQQ90282_1

7. Propane-1,2-diol:NAD+ 1-oxidoreductase, EC 1.1.1.21, 1.1.1.139
   NADP + 1,2-Propanediol ⇌ H+ + NADPH + Lactaldehyde  (cytosol)
   Genes: QQQ89607_1 or QQQ90282_1

8. Lactaldehyde:NAD+ 1-oxidoreductase, EC 1.1.1.21, 1.1.1.139
   NAD + Lactaldehyde ⇌ H+ + NADH + 2-Oxopropanal  (cytosol)
   Genes: QQQ89607_1 or QQQ90282_1

9. (R)-Lactaldehyde:NAD+ oxidoreductase, EC 1.1.1.78
   NAD + D-Lactaldehyde ⇌ H+ + NADH + 2-Oxopropanal  (cytosol)
   Genes: QQQ89607_1 or QQQ90282_1

10. Lactaldehyde:NAD+ 1-oxidoreductase, EC 1.1.1.21, 1.1.1.139
   NAD + L-Lactaldehyde ⇌ H+ + NADH + 2-Oxopropanal  (cytosol)
   Genes: QQQ89607_1 or QQQ90282_1

11. Alditol:NAD+ 1-oxidoreductase, EC 1.1.1.21, 1.1.1.139
   NAD + Alditol ⇌ H+ + NADH + Aldose  (cytosol)
   Genes: QQQ89607_1 or QQQ90282_1

12. Alditol:NADP+ 1-oxidoreductase, EC 1.1.1.21, 1.1.1.139
   NADP + Alditol ⇌ H+ + NADPH + Aldose  (cytosol)
   Genes: QQQ89607_1 or QQQ90282_1

13. galactitol:NAD+ 1-oxidoreductase, EC 1.1.1.21, 1.1.1.139
   H+ + NADH + Galactose ⇌ NAD + Dulcose  (cytosol)
   Genes: QQQ89607_1 or QQQ90282_1

14. galactitol:NADP+ 1-oxidoreductase, EC 1.1.1.21, 1.1.1.139
   H+ + NADPH + Galactose ⇌ NADP + Dulcose  (cytosol)
   Genes: QQQ89607_1 or QQQ90282_1

15. galactitol:NAD+ 1-oxidoreductase, EC 1.1.1.21, 1.1.1.139
   H+ + NADH + beta D-Galactose ⇌ NAD + Dulcose  (cytosol)
   Genes: QQQ89607_1 or QQQ90282_1

16. galactitol:NAD+ 1-oxidoreductase, EC 1.1.1.21, 1.1.1.139
   H+ + NADH + alpha-D-Galactose ⇌ NAD + Dulcose  (cytosol)
   Genes: QQQ89607_1 or QQQ90282_1

17. galactitol:NADP+ 1-oxidoreductase, EC 1.1.1.21, 1.1.1.139
   H+ + NADPH + beta D-Galactose ⇌ NADP + Dulcose  (cytosol)
   Genes: QQQ89607_1 or QQQ90282_1

18. galactitol:NADP+ 1-oxidoreductase, EC 1.1.1.21, 1.1.1.139
   H+ + NADPH + alpha-D-Galactose ⇌ NADP + Dulcose  (cytosol)
   Genes: QQQ89607_1 or QQQ90282_1

19. xylitol:NADP+ oxidoreductase, EC 1.1.1.21, 1.1.1.139
   NADP + Xylitol ⇌ H+ + NADPH + alpha-D-Xylose  (cytosol)
   Genes: QQQ89607_1 or QQQ90282_1

20. xylitol:NADP+ oxidoreductase, EC 1.1.1.21, 1.1.1.139
   NADP + Xylitol ⇌ H+ + NADPH + beta-D-Xylose  (cytosol)
   Genes: QQQ89607_1 or QQQ90282_1

21. L-Arabitol:NAD+ 1-oxidoreductase, EC 1.1.1.21, 1.1.1.139
   NAD + L-Lyxitol ⇌ H+ + NADH + beta-L-Arabinose  (cytosol)
   Genes: QQQ89607_1 or QQQ90282_1

22. L-Arabitol:NADP+ 1-oxidoreductase, EC 1.1.1.21, 1.1.1.139
   NADP + L-Lyxitol ⇌ H+ + NADPH + beta-L-Arabinose  (cytosol)
   Genes: QQQ89607_1 or QQQ90282_1

23. L-Arabitol:NAD+ 1-oxidoreductase, EC 1.1.1.21, 1.1.1.139
   NAD + L-Lyxitol ⇌ H+ + NADH + alpha-L-Arabinose  (cytosol)
   Genes: QQQ89607_1 or QQQ90282_1

24. L-Arabitol:NADP+ 1-oxidoreductase, EC 1.1.1.21, 1.1.1.139
   NADP + L-Lyxitol ⇌ H+ + NADPH + alpha-L-Arabinose  (cytosol)
   Genes: QQQ89607_1 or QQQ90282_1

25. Propane-1,2-diol:NAD+ 1-oxidoreductase, EC 1.1.1.21, 1.1.1.139
   NADP + (2S)-propane-1,2-diol ⇌ H+ + NADPH + L-Lactaldehyde  (cytosol)
   Genes: QQQ89607_1 or QQQ90282_1

26. Propane-1,2-diol:NAD+ 1-oxidoreductase, EC 1.1.1.21, 1.1.1.139
   NADP + (R)-1,2-Propanediol ⇌ H+ + NADPH + D-Lactaldehyde  (cytosol)
   Genes: QQQ89607_1 or QQQ90282_1

Genes: QQQ89607_1, QQQ90282_1, QQQ90558_1

Subsystem: methylglyoxal degradation III